# Cardiolipin Biosynthesis CL(a-13:0/i-13:0/i-14:0/a-15:0)[rac] (PW448347)

Organism: Mus musculus
Category: Metabolic
Propagated by homology from PW387128

## Reactions among these elements
1. Dihydroxyacetone phosphate + NADH => Glycerol 3-phosphate + NAD; catalyst: Glycerol-3-phosphate dehydrogenase [NAD(+)], cytoplasmic (Gpd1)
2. Anteisotridecanoyl-CoA + Glycerol 3-phosphate => Coenzyme A + LysoPA(a-13:0/0:0); catalyst: Glycerol-3-phosphate acyltransferase
3. LysoPA(a-13:0/0:0) + Isotridecanoyl-CoA => PA(a-13:0/i-13:0) + Coenzyme A; catalyst: 1-Acyl-sn-glycerol-3-phosphate acyltransferase epsilon
4. Cytidine triphosphate + PA(a-13:0/i-13:0) => Pyrophosphate + CDP-DG(a-13:0/i-13:0); catalyst: Phosphatidate cytidylyltransferase 2
5. CDP-DG(a-13:0/i-13:0) + Glycerol 3-phosphate => PGP(a-13:0/i-13:0) + Cytidine monophosphate; catalyst: CDP-diacylglycerol--glycerol-3-phosphate 3-phosphatidyltransferase, mitochondrial

## Proteins
Glycerol-3-phosphate dehydrogenase [NAD(+)], cytoplasmic (Gpd1, P13707); Glycerol-3-phosphate dehydrogenase [NAD(+)], cytoplasmic (Gpd1, Q5DTS5); 1-Acyl-sn-glycerol-3-phosphate acyltransferase epsilon (Agpat5, Q9D1E8); 1-acyl-sn-glycerol-3-phosphate acyltransferase epsilon (Agpat5, Q8CGN6); Phosphatidate cytidylyltransferase 2 (Cds2, Q99L43); Phosphatidate cytidylyltransferase 2 (Cds2, Q6NSU1); CDP-diacylglycerol--glycerol-3-phosphate 3-phosphatidyltransferase, mitochondrial (Pgs1, Q8BHF7); CDP-diacylglycerol--glycerol-3-phosphate 3-phosphatidyltransferase, mitochondrial (Pgs1, Q8R4R7); Phosphatidylglycerophosphatase and protein-tyrosine phosphatase 1 (Ptpmt1, Q66GT5); Phosphatidylglycerophosphatase and protein-tyrosine phosphatase 1 (Ptpmt1, Q9D622); Glycerol-3-phosphate acyltransferase; Cardiolipin synthase

## Genes in the diagram
Gpam, Crls1

## Metabolites
Anteisotridecanoyl-CoA; CDP-DG(a-13:0/i-13:0); CDP-DG(i-14:0/a-15:0); Coenzyme A; Cytidine monophosphate; Cytidine triphosphate; Dihydroxyacetone phosphate; Glycerol 3-phosphate; Hydrogen Ion; Isotridecanoyl-CoA; LysoPA(a-13:0/0:0); NAD; NADH; PA(a-13:0/i-13:0); PG(16:0/16:0); PGP(a-13:0/i-13:0); Phosphate; Pyrophosphate; Water

## Summary
Cardiolipin (CL) is an important component of the inner mitochondrial membrane where it constitutes about 20% of the total lipid composition. It is essential for the optimal function of numerous enzymes that are involved in mitochondrial energy metabolism (Wikipedia). Cardiolipin biosynthesis occurs mainly in the mitochondria, but there also exists an alternative synthesis route for CDP-diacylglycerol that takes place in the endoplasmic reticulum. This second route may supplement this pathway. All membrane-localized enzymes are coloured dark green in the image. First, dihydroxyacetone phosphate (or glycerone phosphate) from glycolysis is used by the cytosolic enzyme glycerol-3-phosphate dehydrogenase [NAD(+)] to synthesize sn-glycerol 3-phosphate. Second, the mitochondrial outer membrane enzyme glycerol-3-phosphate acyltransferase esterifies an acyl-group to the sn-1 position of sn-glycerol 3-phosphate to form 1-acyl-sn-glycerol 3-phosphate (lysophosphatidic acid or LPA). Third, the enzyme 1-acyl-sn-glycerol-3-phosphate acyltransferase converts LPA into phosphatidic acid (PA or 1,2-diacyl-sn-glycerol 3-phosphate) by esterifying an acyl-group to the sn-2 position of the glycerol backbone. PA is then transferred to the inner mitochondrial membrane to continue cardiolipin synthesis. Fourth, magnesium-dependent phosphatidate cytidylyltransferase catalyzes the conversion of PA into CDP-diacylglycerol. Fifth, CDP-diacylglycerol--glycerol-3-phosphate 3-phosphatidyltransferase synthesizes phosphatidylglycerophosphate (PGP). Sixth, phosphatidylglycerophosphatase and protein-tyrosine phosphatase dephosphorylates PGP to form phosphatidylglycerol (PG). Last, cardiolipin synthase catalyzes the synthesis of cardiolipin by transferring a phosphatidyl group from a second CDP-diacylglycerol to PG. It requires a divalent metal cation cofactor.